One subsystem of Bifidobacterium_bifidum (ChildrenGutMicrobialGEMs), a genome-scale metabolic model of Bifidobacterium bifidum: 5 reactions.

- H2O + Glycerophosphoethanolamine <-> Glycerol-3-phosphate + Aminoethanol in the cyrosol. sn-Glycero-3-phosphoethanolamine glycerophosphohydrolase (EC 3.1.4.2), no gene assigned.
- Glycerol-3-phosphate + NADP <-> H+ + NADPH + Glycerone-phosphate in the cyrosol. sn-Glycerol-3-phosphate:NADP+ 2-oxidoreductase (EC 1.1.1.261), no gene assigned.
- Glycerol-3-phosphate + NAD <-> H+ + NADH + Glycerone-phosphate in the cyrosol. sn-Glycerol-3-phosphate:NAD+ 2-oxidoreductase (EC 1.1.1.261), no gene assigned.
- H2O + Glycerophosphocholine -> Glycerol-3-phosphate + Choline in the cyrosol. sn-Glycero-3-phosphocholine glycerophosphohydrolase (EC 3.1.4.2), no gene assigned.
- Acetaldehyde + NH3 -> Aminoethanol in the cyrosol. Ethanolamine ammonia-lyase (EC 4.3.1.7), encoded by unknown gene.

Subsystem: Glycerophospholipid metabolism